Burkholderia.gladioli_21_model (LanCong07/maize): Lipids
Organism: Burkholderia gladioli
3 reactions and 1 gene.
The model file names no subsystems; reactions are grouped by the subsystem or pathway that their identifiers have in BiGG, VMH, KEGG or MetaCyc, so a group may be only a fragment of its pathway.

1. Acyl-CoA dehydrogenase (hexadecanoyl-CoA) (ACOAD7)
   NAD+ + Palmitoyl-CoA (n-C16:0CoA) ⇌ H+ + Trans-Hexadec-2-enoyl-CoA + NADH  (cytosol)
   Genes: bin4_fa_52
   Rhea 46072, 46073; MetaNetX MNXR95316

2. 3 hydroxyacyl CoA dehydrogenase  acetoacetyl CoA (HACD1_1), EC 1.1.1.35
   Acetoacetyl-CoA + H+ + NADH ⇌ S 3 Hydroxybutyryl CoA + NAD+  (cytosol)
   Rhea 30799, 30800; KEGG R01975; MetaNetX MNXR100541

3. 3 hydroxyacyl CoA dehydratase  3 hydroxybutanoyl CoA (ECOAH1_1), EC 4.2.1.150, 4.2.1.17, 4.2.1.55
   S 3 Hydroxybutyryl CoA ⇌ Crotonoyl-CoA + H2O  (cytosol)
   Rhea 26558, 26559; KEGG R03026; MetaNetX MNXR97883